One subsystem of SRR9275399.asm1 (Gibbons-Lab/2021_microbiome_course_data), a genome-scale metabolic model of an organism or community that the file does not name: 16 reactions and 6 genes.
The model file names no subsystems; reactions are grouped by the subsystem or pathway that their identifiers have in BiGG, VMH, KEGG or MetaCyc, so a group may be only a fragment of its pathway.

1. Ampicilin  transport out via proton antiport TtgABC system  cytoplasmexternal
   Ampicillin [cytosol] + H+ [periplasm] → Ampicillin [extracellular space] + H+ [cytosol]
   Genes: k79_104_6 or (k79_210_50 and k79_255_9 and k79_51_20)

2. Ampicilin  transport out via proton antiport TtgABC system  periplasmexternal
   Ampicillin [periplasm] + H+ [periplasm] → Ampicillin [extracellular space] + H+ [cytosol]
   Genes: k79_104_6 or (k79_210_50 and k79_255_9 and k79_51_20)

3. Chloramphenicol extrusion
   Chloramphenicol [cytosol] + H+ [periplasm] → Chloramphenicol [extracellular space] + H+ [cytosol]
   Genes: k79_104_6 or (k79_210_50 and k79_255_9 and k79_51_20)

4. Chloramphenicol extrusion via ABC system
   ATP [cytosol] + Chloramphenicol [cytosol] + H2O [cytosol] → ADP [cytosol] + Chloramphenicol [extracellular space] + H+ [cytosol] + Phosphate [cytosol]
   Genes: k79_22_16

5. Formaldehyde extrusion pump
   Formaldehyde [cytosol] + H+ [periplasm] → Formaldehyde [extracellular space] + H+ [cytosol]
   Genes: k79_255_9 and k79_51_20

6. Formaldehyde extrusion  pp
   Formaldehyde [cytosol] + H+ [periplasm] → Formaldehyde [periplasm] + H+ [cytosol]
   Genes: k79_244_36

7. Indole transport out via proton antiport  cytosolexternal
   H+ [periplasm] + Indole [cytosol] → H+ [cytosol] + Indole [extracellular space]
   Genes: k79_104_6 or (k79_210_50 and k79_255_9 and k79_51_20)

8. Indole transport out via proton antiport  periplasmexternal
   H+ [periplasm] + Indole [periplasm] → H+ [cytosol] + Indole [extracellular space]
   Genes: k79_104_6 or (k79_210_50 and k79_255_9 and k79_51_20)

9. M xylene  transport out via proton antiport  cytosolexternal
   H+ [periplasm] + M-Xylene [cytosol] → H+ [cytosol] + M-Xylene [extracellular space]
   Genes: k79_104_6 or (k79_210_50 and k79_255_9 and k79_51_20)

10. M xylene transport out via proton antiport  periplasmexternal
   H+ [periplasm] + M-Xylene [periplasm] → H+ [cytosol] + M-Xylene [extracellular space]
   Genes: k79_104_6 or (k79_210_50 and k79_255_9 and k79_51_20)

11. Phenylethanol extrusiont via ABC system
   ATP [cytosol] + H2O [cytosol] + Phenylethyl alcohol [cytosol] → ADP [cytosol] + H+ [cytosol] + Phenylethyl alcohol [extracellular space] + Phosphate [cytosol]
   Genes: k79_22_16

12. P xylene  transport out via proton antiport  cytosolexternal
   H+ [periplasm] + P-methyltoluene [cytosol] → H+ [cytosol] + P-methyltoluene [extracellular space]
   Genes: k79_104_6 or (k79_210_50 and k79_255_9 and k79_51_20)

13. P xylene transport out via proton antiport  periplasmexternal
   H+ [periplasm] + P-methyltoluene [periplasm] → H+ [cytosol] + P-methyltoluene [extracellular space]
   Genes: k79_104_6 or (k79_210_50 and k79_255_9 and k79_51_20)

14. Toluene  transport out via proton antiport  cytosolexternal
   H+ [periplasm] + Toluene [cytosol] → H+ [cytosol] + Toluene [extracellular space]
   Genes: k79_104_6 or (k79_210_50 and k79_255_9 and k79_51_20)

15. Toluene transport out via proton antiport  periplasmexternal
   H+ [periplasm] + Toluene [periplasm] → H+ [cytosol] + Toluene [extracellular space]
   Genes: k79_104_6 or (k79_210_50 and k79_255_9 and k79_51_20)

16. Tetracycline transport via TtgABC  system
   H+ [periplasm] + Tetracycline [cytosol] → H+ [cytosol] + Tetracycline [extracellular space]
   Genes: k79_104_6 or (k79_210_50 and k79_255_9 and k79_51_20)

Subsystem: Transport, solvent extrusion